heme b biosynthesis V (aerobic) in an organism or community that the file does not name
Subsystem of UTI89 (PaulineGHG/aucomana), a genome-scale metabolic model of an organism or community that the file does not name. It holds 3 reactions and 6 genes.

1. ferrochelatase (heme synthetase)
   protoheme + 2 H+ <-> protoporphyrin IX + Fe2+  (cytosol)
   Genes: UTI89_C0503

2. uroporphyrinogen decarboxylase
   uroporphyrinogen-III + 4 H+ -> coproporphyrinogen III + 4 CO2  (cytosol)
   Genes: UTI89_C3822

3. coproporphyrinogen III oxidase, aerobic
   coproporphyrinogen III + 2 H+ + dioxygen -> protoporphyrinogen IX + 2 CO2 + 2 H2O  (cytosol)
   Genes: (UTI89_C2769) or (UTI89_C4034) or (UTI89_C3344) or (UTI89_C4456)